fatty acid beta-oxidation II (peroxisome) in Faucicola osloensis
Subsystem of 34062.31 (emmamglass/Bacterial_Pathogens_GENRE_Database), a genome-scale metabolic model of Faucicola osloensis. It holds 3 reactions and 6 genes.
The model file names no subsystems; reactions are grouped by the subsystem or pathway that their identifiers have in BiGG, VMH, KEGG or MetaCyc, so a group may be only a fragment of its pathway.
The model names genes by KEGG entries, such as bme:BMEII0495. These are probably homologs, not this organism's own genes.

1. Acyl-Coa Oxidase, EC 1.3.3.6
   Myristoyl-CoA + O2 → H2O2 + (2E)-Tetradecenoyl-CoA  (cytosol)
   Genes: bme:BMEII0495 or rpt:Rpal_0885 or fre:Franean1_4497 or mos:AXE82_10725

2. Acyl-Coa Oxidase, EC 1.3.3.6
   O2 + Palmitoyl-CoA → H2O2 + (2E)-Hexadecenoyl-CoA  (cytosol)
   Genes: bme:BMEII0495 or rpt:Rpal_0885 or fre:Franean1_4497 or mos:AXE82_10725

3. Acyl-Coa Oxidase, EC 1.3.3.6
   Hexanoyl-CoA + O2 → H2O2 + (2E)-Hexenoyl-CoA  (cytosol)
   Genes: bme:BMEII0495 or fnu:FN1424 or bmb:BruAb1_1314 or rpt:Rpal_0885 or fre:Franean1_4497 or mos:AXE82_10725